EMBL GEMs Olsenella umbonata KHGC19: Transport, Inner Membrane
Organism: Olsenella umbonata KHGC19
74 reactions and 29 genes.
The model file names no subsystems; reactions are grouped by the subsystem or pathway that their identifiers have in BiGG, VMH, KEGG or MetaCyc, so a group may be only a fragment of its pathway.

1. 1,2 diacylglycerol transport via flipping (periplasm to cytoplasm, n-C14:1)
   1,2-Diacyl-sn-glycerol (ditetradec-7-enoyl, n-C14:1) [periplasm] => 1,2-Diacyl-sn-glycerol (ditetradec-7-enoyl, n-C14:1) [cytosol]

2. 1,2 diacylglycerol transport via flipping (periplasm to cytoplasm, n-C16:1)
   1,2-Diacyl-sn-glycerol (dihexadec-9-enoyl, n-C16:1) [periplasm] => 1,2-Diacyl-sn-glycerol (dihexadec-9-enoyl, n-C16:1) [cytosol]

3. 2,3-diaminopropionate transport in via proton symport
   2,3-diaminopropionate [periplasm] + H+ [periplasm] => 2,3-diaminopropionate [cytosol] + H+ [cytosol]

4. 2-Acyl-sn-glycero-3-phosphatidate (n-C12:0) transporter via facilitated diffusion (periplasm)
   2-dodecanoyl-sn-glycerol 3-phosphate [periplasm] => 2-dodecanoyl-sn-glycerol 3-phosphate [cytosol]

5. 2-Acyl-sn-glycero-3-phosphatidate (n-C18:0) transporter via facilitated diffusion (periplasm)
   2-octadecanoyl-sn-glycerol 3-phosphate [periplasm] => 2-octadecanoyl-sn-glycerol 3-phosphate [cytosol]

6. 2-Acyl-sn-glycero-3-phosphoethanolamine (n-C12:0) transporter via facilitated diffusion (periplasm)
   2-Acyl-sn-glycero-3-phosphoethanolamine (n-C12:0) [periplasm] => 2-Acyl-sn-glycero-3-phosphoethanolamine (n-C12:0) [cytosol]

7. 2-Acyl-sn-glycero-3-phosphoethanolamine (n-C14:0) transporter via facilitated diffusion (periplasm)
   2-Acyl-sn-glycero-3-phosphoethanolamine (n-C14:0) [periplasm] => 2-Acyl-sn-glycero-3-phosphoethanolamine (n-C14:0) [cytosol]

8. 2-Acyl-sn-glycero-3-phosphoethanolamine (n-C14:1) transporter via facilitated diffusion (periplasm)
   2-Acyl-sn-glycero-3-phosphoethanolamine (n-C14:1) [periplasm] => 2-Acyl-sn-glycero-3-phosphoethanolamine (n-C14:1) [cytosol]

9. 2-Acyl-sn-glycero-3-phosphoethanolamine (n-C16:0) transporter via facilitated diffusion (periplasm)
   2-Acyl-sn-glycero-3-phosphoethanolamine (n-C16:0) [periplasm] => 2-Acyl-sn-glycero-3-phosphoethanolamine (n-C16:0) [cytosol]

10. 2-Acyl-sn-glycero-3-phosphoethanolamine (n-C16:1) transporter via facilitated diffusion (periplasm)
   2-Acyl-sn-glycero-3-phosphoethanolamine (n-C16:1) [periplasm] => 2-Acyl-sn-glycero-3-phosphoethanolamine (n-C16:1) [cytosol]

11. 2-Acyl-sn-glycero-3-phosphoethanolamine (n-C18:0) transporter via facilitated diffusion (periplasm)
   2-Acyl-sn-glycero-3-phosphoethanolamine (n-C18:0) [periplasm] => 2-Acyl-sn-glycero-3-phosphoethanolamine (n-C18:0) [cytosol]

12. 2-Acyl-sn-glycero-3-phosphoethanolamine (n-C18:1) transporter via facilitated diffusion (periplasm)
   2-Acyl-sn-glycero-3-phosphoethanolamine (n-C18:1) [periplasm] => 2-Acyl-sn-glycero-3-phosphoethanolamine (n-C18:1) [cytosol]

13. 2-Acyl-sn-glycero-3-phosphoglycerol (n-C12:0) transporter via facilitated diffusion (periplasm)
   2-Acyl-sn-glycero-3-phosphoglycerol (n-C12:0) [periplasm] => 2-Acyl-sn-glycero-3-phosphoglycerol (n-C12:0) [cytosol]

14. 2-Acyl-sn-glycero-3-phosphoglycerol (n-C18:0) transporter via facilitated diffusion (periplasm)
   2-Acyl-sn-glycero-3-phosphoglycerol (n-C18:0) [periplasm] => 2-Acyl-sn-glycero-3-phosphoglycerol (n-C18:0) [cytosol]

15. 2-Acyl-sn-glycero-3-phosphoglycerol (n-C18:1) transporter via facilitated diffusion (periplasm)
   2-Acyl-sn-glycero-3-phosphoglycerol (n-C18:1) [periplasm] => 2-Acyl-sn-glycero-3-phosphoglycerol (n-C18:1) [cytosol]

16. D Glycerate 2 phosphate phosphate antiporter periplasm
   Phosphate [cytosol] + D-Glycerate 2-phosphate [periplasm] => D-Glycerate 2-phosphate [cytosol] + Phosphate [periplasm]

17. 3OXOADPt LPAREN pp RPAREN
   H+ [periplasm] + 3-Oxoadipate [periplasm] <=> H+ [cytosol] + 3-Oxoadipate [cytosol]

18. 4 hydroxyphenylacetate transport in via proton symport periplasm
   H+ [periplasm] + 4-Hydroxyphenylacetate [periplasm] => H+ [cytosol] + 4-Hydroxyphenylacetate [cytosol]
   Genes: WP_078687115.1

19. 4-hydroxy-L-threonine transport
   H+ [periplasm] + 4-Hydroxy-L-threonine [periplasm] <=> 4-Hydroxy-L-threonine [cytosol] + H+ [cytosol]

20. Adenine transport via proton symport (reversible) (periplasm)
   Adenine [periplasm] + H+ [periplasm] <=> Adenine [cytosol] + H+ [cytosol]
   Genes: WP_078687647.1 or WP_091009518.1

21. D-alanyl-D-alanine (DalaDala) transport via ABC system (periplasm)
   ATP [cytosol] + H2O [cytosol] + D-Alanyl-D-alanine [periplasm] => ADP [cytosol] + D-Alanyl-D-alanine [cytosol] + H+ [cytosol] + Phosphate [cytosol]
   Genes: WP_078687139.1 and WP_078687141.1 and WP_078687845.1 and WP_091008756.1 and WP_091008761.1

22. Calcium transport via ABC system (periplasm), EC 3.6.3.8
   ATP [cytosol] + H2O [cytosol] + Calcium [periplasm] => ADP [cytosol] + Calcium [cytosol] + H+ [cytosol] + Phosphate [cytosol]
   Genes: WP_091008663.1

23. L-Cysteinylglycine (Cys-Gly) transport via ABC system (periplasm)
   ATP [cytosol] + H2O [cytosol] + Cys-Gly [periplasm] => ADP [cytosol] + Cys-Gly [cytosol] + H+ [cytosol] + Phosphate [cytosol]
   Genes: WP_078687139.1 and WP_078687141.1 and WP_078687845.1 and WP_091008756.1 and WP_091008761.1

24. Chitobiose transport via PEP:Pyr PTS (periplasm)
   Phosphoenolpyruvate [cytosol] + N,N'-diacetylchitobiose [periplasm] => Diacetylchitobiose-6-phosphate [cytosol] + Pyruvate [cytosol]
   Genes: WP_078686863.1

25. D-arabinose transport via proton antiport (periplasm)
   H+ [periplasm] + D Arabinose [cytosol] => H+ [cytosol] + D Arabinose [periplasm]
   Genes: WP_091007301.1

26. 2-dehydro-3-deoxy-D-gluconate transport via proton symport, reversible (periplasm)
   2-Dehydro-3-deoxy-D-gluconate [periplasm] + H+ [periplasm] <=> 2-Dehydro-3-deoxy-D-gluconate [cytosol] + H+ [cytosol]
   Genes: WP_078687590.1

27. Iron (II) transport via ABC system (GTP) (periplasm)
   GTP [cytosol] + H2O [cytosol] + Fe2+ [periplasm] => Fe2+ [cytosol] + GDP [cytosol] + H+ [cytosol] + Phosphate [cytosol]
   Genes: WP_091009391.1

28. Iron (III) transport via ABC system (GTP) (periplasm)
   GTP [cytosol] + H2O [cytosol] + Fe3+ [periplasm] => Fe3+ [cytosol] + GDP [cytosol] + H+ [cytosol] + Phosphate [cytosol]
   Genes: WP_091009391.1

29. Enterochelin transport2 via ABC system periplasm
   ATP [cytosol] + Enterochelin [cytosol] + H2O [cytosol] => ADP [cytosol] + H+ [cytosol] + Phosphate [cytosol] + Enterochelin [periplasm]
   Genes: WP_091009000.1

30. Fructoselysine transport via proton symport (periplasm)
   Fructoselysine [periplasm] + H+ [periplasm] => Fructoselysine [cytosol] + H+ [cytosol]
   Genes: WP_091007709.1

31. Fructose transport via PEP:Pyr PTS (f6p generating) (periplasm)
   Phosphoenolpyruvate [cytosol] + D-Fructose [periplasm] => D-Fructose 6-phosphate [cytosol] + Pyruvate [cytosol]
   Genes: (WP_078686906.1 and WP_091007816.1 and WP_091007819.1 and WP_091007820.1) or (WP_078686863.1 and WP_078686906.1 and WP_091007816.1 and WP_091007819.1 and WP_091007820.1)

32. Sn-glycerol-3-phosphoglycerol transport via ABC system (periplasm)
   ATP [cytosol] + H2O [cytosol] + Glycerophosphoglycerol [periplasm] => ADP [cytosol] + Glycerophosphoglycerol [cytosol] + H+ [cytosol] + Phosphate [cytosol]

33. D-glucose transport via PEP:Pyr PTS (periplasm)
   Phosphoenolpyruvate [cytosol] + D-Glucose [periplasm] => D-Glucose 6-phosphate [cytosol] + Pyruvate [cytosol]
   Genes: (WP_078686906.1 and WP_091007948.1) or (WP_078686906.1 and WP_091007816.1 and WP_091007819.1 and WP_091007820.1) or (WP_078686863.1 and WP_078686906.1 and WP_091007816.1 and WP_091007819.1 and WP_091007820.1)

34. H2O transport via diffusion (periplasm)
   H2O [periplasm] <=> H2O [cytosol]
   Genes: none (spontaneous)

35. Hydrogen transport diffusion (periplasm)
   H2 [periplasm] <=> H2 [cytosol]
   Genes: none (spontaneous)

36. Hexanoate transport via proton symport, reversible (periplasm)
   H+ [periplasm] + Hexanoate (n-C6:0) [periplasm] <=> H+ [cytosol] + Hexanoate (n-C6:0) [cytosol]

37. Maltose transport via PEP:Pyr PTS (periplasm)
   Phosphoenolpyruvate [cytosol] + Maltose [periplasm] => Maltose 6'-phosphate [cytosol] + Pyruvate [cytosol]
   Genes: WP_078686906.1 and WP_091007948.1

38. Phosphatidate transport via ABC system (n-C12:0, periplasm)
   ATP [cytosol] + H2O [cytosol] + 1,2-didodecanoyl-sn-glycerol 3-phosphate [cytosol] => ADP [cytosol] + H+ [cytosol] + Phosphate [cytosol] + 1,2-didodecanoyl-sn-glycerol 3-phosphate [periplasm]
   Genes: WP_091009425.1

39. Phosphatidate transport via ABC system (n-C14:1, periplasm)
   ATP [cytosol] + H2O [cytosol] + 1,2-ditetradec-7-enoyl-sn-glycerol 3-phosphate [cytosol] => ADP [cytosol] + H+ [cytosol] + Phosphate [cytosol] + 1,2-ditetradec-7-enoyl-sn-glycerol 3-phosphate [periplasm]
   Genes: WP_091009425.1

40. Phosphatidate transport via ABC system (n-C16:1, periplasm)
   ATP [cytosol] + H2O [cytosol] + 1,2-dihexadec-9-enoyl-sn-glycerol 3-phosphate [cytosol] => ADP [cytosol] + H+ [cytosol] + Phosphate [cytosol] + 1,2-dihexadec-9-enoyl-sn-glycerol 3-phosphate [periplasm]
   Genes: WP_091009425.1

41. Phosphatidate transport via ABC system (n-C18:0, periplasm)
   ATP [cytosol] + H2O [cytosol] + 1,2-dioctadecanoyl-sn-glycerol 3-phosphate [cytosol] => ADP [cytosol] + H+ [cytosol] + Phosphate [cytosol] + 1,2-dioctadecanoyl-sn-glycerol 3-phosphate [periplasm]
   Genes: WP_091009425.1

42. Phenylacetic acid transport via sodium symport MSF
   Sodium [periplasm] + Phenylacetic acid [periplasm] <=> Sodium [cytosol] + Phenylacetic acid [cytosol]

43. Phosphatidylethanolamine transport via ABC system (n-C12:0, periplasm)
   ATP [cytosol] + H2O [cytosol] + Phosphatidylethanolamine (didodecanoyl, n-C12:0) [cytosol] => ADP [cytosol] + H+ [cytosol] + Phosphate [cytosol] + Phosphatidylethanolamine (didodecanoyl, n-C12:0) [periplasm]
   Genes: WP_091009425.1

44. Phosphatidylethanolamine transport via ABC system (n-C14:0, periplasm)
   ATP [cytosol] + H2O [cytosol] + Phosphatidylethanolamine (ditetradecanoyl, n-C14:0) [cytosol] => ADP [cytosol] + H+ [cytosol] + Phosphate [cytosol] + Phosphatidylethanolamine (ditetradecanoyl, n-C14:0) [periplasm]
   Genes: WP_091009425.1

45. Phosphatidylethanolamine transport via ABC system (n-C14:1, periplasm)
   ATP [cytosol] + H2O [cytosol] + Phosphatidylethanolamine (ditetradec-7-enoyl, n-C14:1) [cytosol] => ADP [cytosol] + H+ [cytosol] + Phosphate [cytosol] + Phosphatidylethanolamine (ditetradec-7-enoyl, n-C14:1) [periplasm]
   Genes: WP_091009425.1

46. Phosphatidylethanolamine transport via ABC system (n-C16:0, periplasm)
   ATP [cytosol] + H2O [cytosol] + Phosphatidylethanolamine (dihexadecanoyl, n-C16:0) [cytosol] => ADP [cytosol] + H+ [cytosol] + Phosphate [cytosol] + Phosphatidylethanolamine (dihexadecanoyl, n-C16:0) [periplasm]
   Genes: WP_091009425.1

47. Phosphatidylethanolamine transport via ABC system (n-C16:1, periplasm)
   ATP [cytosol] + H2O [cytosol] + Phosphatidylethanolamine (dihexadec-9enoyl, n-C16:1) [cytosol] => ADP [cytosol] + H+ [cytosol] + Phosphate [cytosol] + Phosphatidylethanolamine (dihexadec-9enoyl, n-C16:1) [periplasm]
   Genes: WP_091009425.1

48. Phosphatidylethanolamine transport via ABC system (n-C18:0, periplasm)
   ATP [cytosol] + H2O [cytosol] + Phosphatidylethanolamine (dioctadecanoyl, n-C18:0) [cytosol] => ADP [cytosol] + H+ [cytosol] + Phosphate [cytosol] + Phosphatidylethanolamine (dioctadecanoyl, n-C18:0) [periplasm]
   Genes: WP_091009425.1

49. Phosphatidylethanolamine transport via ABC system (n-C18:1, periplasm)
   ATP [cytosol] + H2O [cytosol] + Phosphatidylethanolamine (dioctadec-11-enoyl, n-C18:1) [cytosol] => ADP [cytosol] + H+ [cytosol] + Phosphate [cytosol] + Phosphatidylethanolamine (dioctadec-11-enoyl, n-C18:1) [periplasm]
   Genes: WP_091009425.1

50. Phosphatidylglycerol transport via ABC system (n-C12:0, periplasm)
   ATP [cytosol] + H2O [cytosol] + Phosphatidylglycerol (didodecanoyl, n-C12:0) [cytosol] => ADP [cytosol] + H+ [cytosol] + Phosphate [cytosol] + Phosphatidylglycerol (didodecanoyl, n-C12:0) [periplasm]
   Genes: WP_091009425.1

51. Phosphatidylglycerol transport via ABC system (n-C14:0, periplasm)
   ATP [cytosol] + H2O [cytosol] + Phosphatidylglycerol (ditetradecanoyl, n-C14:0) [cytosol] => ADP [cytosol] + H+ [cytosol] + Phosphate [cytosol] + Phosphatidylglycerol (ditetradecanoyl, n-C14:0) [periplasm]
   Genes: WP_091009425.1

52. Phosphatidylglycerol transport via ABC system (n-C14:1, periplasm)
   ATP [cytosol] + H2O [cytosol] + Phosphatidylglycerol (ditetradec-7-enoyl, n-C14:1) [cytosol] => ADP [cytosol] + H+ [cytosol] + Phosphate [cytosol] + Phosphatidylglycerol (ditetradec-7-enoyl, n-C14:1) [periplasm]
   Genes: WP_091009425.1

53. Phosphatidylglycerol transport via ABC system (n-C16:0, periplasm)
   ATP [cytosol] + H2O [cytosol] + Phosphatidylglycerol (dihexadecanoyl, n-C16:0) [cytosol] => ADP [cytosol] + H+ [cytosol] + Phosphate [cytosol] + Phosphatidylglycerol (dihexadecanoyl, n-C16:0) [periplasm]
   Genes: WP_091009425.1

54. Phosphatidylglycerol transport via ABC system (n-C16:1, periplasm)
   ATP [cytosol] + H2O [cytosol] + Phosphatidylglycerol (dihexadec-9-enoyl, n-C16:1) [cytosol] => ADP [cytosol] + H+ [cytosol] + Phosphate [cytosol] + Phosphatidylglycerol (dihexadec-9-enoyl, n-C16:1) [periplasm]
   Genes: WP_091009425.1

55. Phosphatidylglycerol transport via ABC system (n-C18:0, periplasm)
   ATP [cytosol] + H2O [cytosol] + Phosphatidylglycerol (dioctadecanoyl, n-C18:0) [cytosol] => ADP [cytosol] + H+ [cytosol] + Phosphate [cytosol] + Phosphatidylglycerol (dioctadecanoyl, n-C18:0) [periplasm]
   Genes: WP_091009425.1

56. Phosphatidylglycerol transport via ABC system (n-C18:1, periplasm)
   ATP [cytosol] + H2O [cytosol] + Phosphatidylglycerol (dioctadec-11-enoyl, n-C18:1) [cytosol] => ADP [cytosol] + H+ [cytosol] + Phosphate [cytosol] + Phosphatidylglycerol (dioctadec-11-enoyl, n-C18:1) [periplasm]
   Genes: WP_091009425.1

57. Phosphatidylglycerophosphate transport via ABC system (n-C12:0, periplasm)
   ATP [cytosol] + H2O [cytosol] + Phosphatidylglycerophosphate (didodecanoyl, n-C12:0) [cytosol] => ADP [cytosol] + H+ [cytosol] + Phosphate [cytosol] + Phosphatidylglycerophosphate (didodecanoyl, n-C12:0) [periplasm]
   Genes: WP_091009425.1

58. Phosphatidylglycerophosphate transport via ABC system (n-C14:0, periplasm)
   ATP [cytosol] + H2O [cytosol] + Phosphatidylglycerophosphate (ditetradecanoyl, n-C14:0) [cytosol] => ADP [cytosol] + H+ [cytosol] + Phosphate [cytosol] + Phosphatidylglycerophosphate (ditetradecanoyl, n-C14:0) [periplasm]
   Genes: WP_091009425.1

59. Phosphatidylglycerophosphate transport via ABC system (n-C14:1, periplasm)
   ATP [cytosol] + H2O [cytosol] + Phosphatidylglycerophosphate (ditetradec-7-enoyl, n-C14:1) [cytosol] => ADP [cytosol] + H+ [cytosol] + Phosphate [cytosol] + Phosphatidylglycerophosphate (ditetradec-7-enoyl, n-C14:1) [periplasm]
   Genes: WP_091009425.1

60. Phosphatidylglycerophosphate transport via ABC system (n-C16:0, periplasm)
   ATP [cytosol] + H2O [cytosol] + Phosphatidylglycerophosphate (dihexadecanoyl, n-C16:0) [cytosol] => ADP [cytosol] + H+ [cytosol] + Phosphate [cytosol] + Phosphatidylglycerophosphate (dihexadecanoyl, n-C16:0) [periplasm]
   Genes: WP_091009425.1

61. Phosphatidylglycerophosphate transport via ABC system (n-C16:1, periplasm)
   ATP [cytosol] + H2O [cytosol] + Phosphatidylglycerophosphate (dihexadec-9-enoyl, n-C16:1) [cytosol] => ADP [cytosol] + H+ [cytosol] + Phosphate [cytosol] + Phosphatidylglycerophosphate (dihexadec-9-enoyl, n-C16:1) [periplasm]
   Genes: WP_091009425.1

62. Phosphatidylglycerophosphate transport via ABC system (n-C18:0, periplasm)
   ATP [cytosol] + H2O [cytosol] + Phosphatidylglycerophosphate (dioctadecanoyl, n-C18:0) [cytosol] => ADP [cytosol] + H+ [cytosol] + Phosphate [cytosol] + Phosphatidylglycerophosphate (dioctadecanoyl, n-C18:0) [periplasm]
   Genes: WP_091009425.1

63. Phosphatidylglycerophosphate transport via ABC system (n-C18:1, periplasm)
   ATP [cytosol] + H2O [cytosol] + Phosphatidylglycerophosphate (dioctadec-11-enoyl, n-C18:1) [cytosol] => ADP [cytosol] + H+ [cytosol] + Phosphate [cytosol] + Phosphatidylglycerophosphate (dioctadec-11-enoyl, n-C18:1) [periplasm]
   Genes: WP_091009425.1

64. L-Prolinylglycine (Pro-Gly) transport via ABC system (periplasm)
   ATP [cytosol] + H2O [cytosol] + L-Prolinylglycine [periplasm] => ADP [cytosol] + H+ [cytosol] + Phosphate [cytosol] + L-Prolinylglycine [cytosol]
   Genes: WP_078687139.1 and WP_078687141.1 and WP_078687845.1 and WP_091008756.1 and WP_091008761.1

65. Psicoselysine transport via proton symport (periplasm)
   H+ [periplasm] + Psicoselysine [periplasm] => H+ [cytosol] + Psicoselysine [cytosol]
   Genes: WP_091007709.1

66. D-ribose transport via ABC system (periplasm), EC 3.6.3.17
   ATP [cytosol] + H2O [cytosol] + D-Ribose [periplasm] => ADP [cytosol] + H+ [cytosol] + Phosphate [cytosol] + D-Ribose [cytosol]
   Genes: WP_091009527.1

67. Salmochelin S4 transport via ABC system periplasm
   ATP [cytosol] + H2O [cytosol] + Salmochelin-S4 [cytosol] => ADP [cytosol] + H+ [cytosol] + Phosphate [cytosol] + Salmochelin-S4 [periplasm]
   Genes: WP_091009000.1

68. Sucrose transport via PEP:Pyr  (periplasm)
   Phosphoenolpyruvate [cytosol] + Sucrose [periplasm] => Pyruvate [cytosol] + Sucrose 6-phosphate [cytosol]
   Genes: WP_078687003.1

69. Uracil transport in via proton symport (periplasm)
   H+ [periplasm] + Uracil [periplasm] => H+ [cytosol] + Uracil [cytosol]
   Genes: WP_091009400.1

70. L-xylulose transport in via proton symport (periplasm)
   H+ [periplasm] + L-Xylulose [periplasm] => H+ [cytosol] + L-Xylulose [cytosol]

71. Arsenate reversible transport via symport (periplasm)
   H+ [periplasm] + Arsenate [periplasm] <=> Arsenate [cytosol] + H+ [cytosol]
   Genes: WP_091008449.1

72. Arsenate transporter via sodium antiport (periplasm)
   Arsenate [cytosol] + Sodium [periplasm] => Sodium [cytosol] + Arsenate [periplasm]

73. L-cysteine uptake via ABC system (periplasm), EC 3.6.3.21
   ATP [cytosol] + H2O [cytosol] + L-Cysteine [periplasm] => ADP [cytosol] + L-Cysteine [cytosol] + H+ [cytosol] + Phosphate [cytosol]
   Genes: WP_078686437.1 and WP_091008313.1 and WP_091008560.1

74. L-cysteine export via facilitated transport
   L-Cysteine [cytosol] => L-Cysteine [periplasm]
   Genes: WP_091007381.1